Alanine and Aspartate Metabolism in Escherichia coli str. K-12 substr. MG1655
Subsystem of visualisation_model (marco-corrao/metabolic_modelling), a genome-scale metabolic model of Escherichia coli str. K-12 substr. MG1655. It holds 4 reactions and 6 genes.

reaction | equation | compartment | EC | gene rule | PMID
ALATA_L: L-alanine transaminase | 2-Oxoglutarate + L-Alanine ⇌ L-Glutamate + Pyruvate | cytosol | 2.6.1.2 | alaA or alaC | -
ASPTA: Aspartate transaminase | 2-Oxoglutarate + L-Aspartate ⇌ L-Glutamate + Oxaloacetate | cytosol | 2.6.1.1 | aspC or tyrB | -
ASNS2: Asparagine synthetase | L-Aspartate + ATP + Ammonium → AMP + L-Asparagine + H+ + Diphosphate | cytosol | 6.3.1.1, 6.3.5.4 | asnA or asnB | -
ASNS1: Asparagine synthase (glutamine-hydrolysing) | L-Aspartate + ATP + L-Glutamine + H2O → AMP + L-Asparagine + L-Glutamate + H+ + Diphosphate | cytosol | 6.3.5.4 | asnB | -

Genes: alaA, alaC, aspC, tyrB, asnA, asnB